Geraniol degradation in Escherichia coli 2747800
Subsystem of AGORA2 Escherichia coli 2747800, a genome-scale metabolic model of Escherichia coli 2747800, version 2.01. It holds 4 reactions and 9 genes.

reaction | equation | compartment | EC | gene rule | PMID
geranyl-diphosphate diphosphate-lyase [(3R)-linalool-forming] | Geranyl diphosphate + H2O ⇌ (3R)-Linalool + Diphosphate | cytosol | - | WP_001484478.1 or EC2747800_RS05775 | -
geranial:NAD+ oxidoreductase | H2O + NAD+ + trans-Citral ⇌ Geranic acid + 2 H+ + NADH | cytosol | - | WP_001289162.1 or WP_000799956.1 or EC2747800_RS19465 | -
3-hydroxy-5-methylhex-4-enoyl-CoA:NAD+ oxidoreductase | 3-Hydroxy-5-methylhex-4-enoyl-CoA + NAD+ ⇌ 5-Methyl-3-oxo-4-hexenoyl-CoA + H+ + NADH | cytosol | - | EC2747800_RS21200 or EC2747800_RS13135 | -
3-hydroxy-3-(4-methylpent-3-en-1-yl)glutaryl-CoA acetate-lyase | 3-Hydroxy-3-(4-methylpent-3-en-1-yl)glutaryl-CoA ⇌ 7-Methyl-3-oxo-6-octenoyl-CoA + Acetate | cytosol | - | WP_000224726.1 or EC2747800_RS18455 | -

Genes: WP_001484478.1, EC2747800_RS05775, WP_001289162.1, WP_000799956.1, EC2747800_RS19465, EC2747800_RS21200, EC2747800_RS13135, WP_000224726.1, EC2747800_RS18455